AGORA2 Streptococcus mutans TCI 219: Pyrimidine synthesis
Organism: Streptococcus mutans TCI 219
23 reactions and 30 genes.

1. Carbamoyl-Phosphate Synthase (Glutamine-Hydrolysing) (CBPS), EC 6.3.5.5
   2 ATP + L-glutamine + H2O + Bicarbonate → 2 ADP + Carbamoyl phosphate + L-glutamate + 2 H+ + phosphate  (cytosol)
   Genes: KA5_RS0103725 and (KA5_RS0103720 or I6L88_RS04960)

2. aspartate carbamoyltransferase (ASPCT), EC 2.1.3.2
   L-aspartate + Carbamoyl phosphate → N-Carbamoyl-L-aspartate + H+ + phosphate  (cytosol)
   Genes: (WP_002271922.1 or KA5_RS0103715) or (ptcA or KA5_RS0101045)

3. Dihydroorotase (DHORTS), EC 3.5.2.3
   (S)-dihydroorotate + H2O ⇌ N-Carbamoyl-L-aspartate + H+  (cytosol)
   Genes: WP_019316957.1 or KA5_RS0105320

4. CTP Synthase (Glutamine) (CTPS2), EC 6.3.4.2
   ATP + L-glutamine + H2O + UTP → ADP + CTP + L-glutamate + 2 H+ + phosphate  (cytosol)
   Genes: KA5_RS0100410 or (KA5_RS0101370 or WP_019316732.1)

5. dihydoorotic acid dehydrogenase (quinone8) (DHORD2), EC 1.3.5.2
   (S)-dihydroorotate + Ubiquinone-8 → Orotate + Ubiquinol-8  (cytosol)
   Genes: (KA5_RS0105370 and (KA5_RS0102575 or KA5_RS0105365)) or WP_002263218.1

6. Orotidine-5-phosphate pyrophosphate phosphoribosyltransferase (OROTPT), EC 2.4.2.10
   Orotate + 5-Phospho-alpha-D-ribose 1-diphosphate → Orotidine 5-phosphate + Diphosphate  (cytosol)
   Genes: (KA5_RS0105355 or pyrE) or (WP_019316668.1 or KA5_RS0100180)

7. Orotidine-5-Phosphate Decarboxylase (OMPDC), EC 4.1.1.23
   H+ + Orotidine 5-phosphate → CO2 + UMP  (cytosol)
   Genes: WP_002263220.1 or KA5_RS0105360

8. dihydroorotic acid (menaquinone-8) (DHORD5), EC 1.3.5.2
   (S)-dihydroorotate + Menaquinone 8 → Menaquinol 8 + Orotate  (cytosol)
   Genes: (KA5_RS0105370 and (KA5_RS0102575 or KA5_RS0105365)) or WP_002263218.1

9. Uridine Kinase (ATP:Uridine) (URIK1), EC 2.7.1.213, 2.7.1.48
   ATP + Uridine → ADP + H+ + UMP  (cytosol)
   Genes: KA5_RS0105910 or WP_002262709.1

10. cytidine kinase (dCTP:Cytidine) (URIK10), EC 2.7.1.48
   Cytidine + dCTP → CMP + dCDP + H+  (cytosol)
   Genes: KA5_RS0105910

11. cytidine kinase (dUTP:Cytidine) (URIK11), EC 2.7.1.48
   Cytidine + dUTP → CMP + dUDP + H+  (cytosol)
   Genes: KA5_RS0105910

12. cytidine kinase (dATP:Cytidine) (URIK12), EC 2.7.1.48
   Cytidine + dATP → CMP + dADP + H+  (cytosol)
   Genes: KA5_RS0105910

13. cytidine kinase (dGTP:Cytidine) (URIK13), EC 2.7.1.48
   Cytidine + dGTP → CMP + dGDP + H+  (cytosol)
   Genes: KA5_RS0105910

14. cytidine kinase (dTTP:Cytidine) (URIK14), EC 2.7.1.48
   Cytidine + dTTP → CMP + dTDP + H+  (cytosol)
   Genes: KA5_RS0105910

15. uridine kinase (GTP:Uridine) (URIK2), EC 2.7.1.48
   GTP + Uridine → GDP + H+ + UMP  (cytosol)
   Genes: KA5_RS0105910 or WP_002262709.1

16. uridine kinase (ITP:Uridine) (URIK3), EC 2.7.1.48
   ITP(3-) + Uridine → H+ + IDP(3-) + UMP  (cytosol)
   Genes: KA5_RS0105910 or WP_002262709.1

17. uridine kinase (UTP:Uridine) (URIK4), EC 2.7.1.48
   Uridine + UTP → H+ + UDP + UMP  (cytosol)
   Genes: KA5_RS0105910

18. uridine kinase (dCTP:Uridine) (URIK5), EC 2.7.1.48
   dCTP + Uridine → dCDP + H+ + UMP  (cytosol)
   Genes: KA5_RS0105910

19. uridine kinase (dUTP:Uridine) (URIK6), EC 2.7.1.48
   dUTP + Uridine → dUDP + H+ + UMP  (cytosol)
   Genes: KA5_RS0105910

20. uridine kinase (dATP:Uridine) (URIK7), EC 2.7.1.48
   dATP + Uridine → dADP + H+ + UMP  (cytosol)
   Genes: KA5_RS0105910

21. uridine kinase (dGTP:Uridine) (URIK8), EC 2.7.1.48
   dGTP + Uridine → dGDP + H+ + UMP  (cytosol)
   Genes: KA5_RS0105910

22. uridine kinase (dTTP:Uridine) (URIK9), EC 2.7.1.48
   dTTP + Uridine → dTDP + H+ + UMP  (cytosol)
   Genes: KA5_RS0105910

23. yUMP synthetase (YUMPS), EC 4.2.1.70
   alpha-D-Ribose 5-phosphate + uracil ⇌ H2O + Pseudouridine 5-phosphate  (cytosol)
   Genes: (KA5_RS0105035 and KA5_RS0100370) or ((I6L88_RS01220 or KA5_RS0107370) and KA5_RS0102775 and unknown genes and KA5_RS0103695 and unknown gene)

Genes: WP_002271922.1, KA5_RS0103715, ptcA, KA5_RS0101045, KA5_RS0103725, KA5_RS0103720, I6L88_RS04960, KA5_RS0100410, KA5_RS0101370, WP_019316732.1, KA5_RS0105370, KA5_RS0102575, KA5_RS0105365, WP_002263218.1, WP_019316957.1, KA5_RS0105320, WP_002263220.1, KA5_RS0105360, KA5_RS0105355, pyrE, WP_019316668.1, KA5_RS0100180, KA5_RS0105910, WP_002262709.1, KA5_RS0105035, KA5_RS0100370, I6L88_RS01220, KA5_RS0107370, KA5_RS0102775, KA5_RS0103695